AGORA2 Salmonella enterica subsp enterica serovar Agona str 43 E 09: Folate metabolism
Organism: Salmonella enterica subsp enterica serovar Agona str 43 E 09
28 reactions and 29 genes.

1. 4-amino-4-deoxychorismate synthase (ADCS), EC 2.6.1.85
   chorismate + L-glutamine -> 4-amino-4-deoxychorismate + L-glutamate  (cytosol)
   Genes: 1265670.3.2493_22.peg or 1265670.3.3562_21.peg

2. 4-aminobenzoate synthase (ADCL), EC 4.1.3.38
   4-amino-4-deoxychorismate -> 4-Aminobenzoate + proton + Pyruvate  (cytosol)
   Genes: 1265670.3.3192.peg

3. dihydropteroate synthase (DHPS), EC 2.5.1.15
   2-Amino-4-hydroxy-6-hydroxymethyl-7,8-dihydropteridine + 4-Aminobenzoate -> Dihydropteroate + Water  (cytosol)
   Genes: (SA43_RS15580 or WP_000764711.1) or WP_000445179.1

4. dihydrofolate synthase (DHFS), EC 6.3.2.12
   ATP + Dihydropteroate + L-glutamate -> ADP + 7,8-Dihydrofolate + proton + hydrogenphosphate  (cytosol)
   Genes: 1265670.3.146_11_19.peg

5. dihydrofolate reductase (DHFOR2), EC 1.5.1.3
   7,8-Dihydrofolate + Nicotinamide adenine dinucleotide phosphate <-> Folate + Nicotinamide adenine dinucleotide phosphate - reduced  (cytosol)
   Genes: WP_000624379.1 or SA43_RS11775

6. Dihydrofolate Reductase (DHFR), EC 1.5.1.3
   7,8-Dihydrofolate + proton + Nicotinamide adenine dinucleotide phosphate - reduced <-> Nicotinamide adenine dinucleotide phosphate + 5,6,7,8-Tetrahydrofolate  (cytosol)
   Genes: 1265670.3.1103_12.peg

7. 5-Formyltetrahydrofolate:L-glutamate N-formiminotransferase (5MTHFGLUNFT)
   5-formyltetrahydrofolate(2-) + L-glutamate <-> proton + N-Formyl-L-glutamate + 5,6,7,8-Tetrahydrofolate  (cytosol)
   Genes: SA43_RS27875 or WP_001285165.1

8. TetrahydrofolateL-glutamate gamma-ligase (ADP-forming) (FPGS_tm), EC 6.3.2.17
   ATP + L-glutamate + 5,6,7,8-Tetrahydrofolate -> ADP + proton + hydrogenphosphate + Tetrahydrofolyl-[Glu](2)  (cytosol)
   Genes: 1265670.3.146_11_19.peg

9. Glutamate formiminotransferase (EC 2.1.2.5) @ Glutamate formyltransferase (GLUFORT)
   5-Formiminotetrahydrofolate + L-glutamate <-> N-Formimidoyl-L-glutamate + proton + 5,6,7,8-Tetrahydrofolate  (cytosol)
   Genes: WP_001285165.1 or SA43_RS27875

10. Glycine Cleavage System (GLYCL), EC 2.1.2.10
   Glycine + Nicotinamide adenine dinucleotide + 5,6,7,8-Tetrahydrofolate -> Carbon dioxide + 5,10-Methylenetetrahydrofolate + Nicotinamide adenine dinucleotide - reduced + Ammonium  (cytosol)
   Genes: WP_000972961.1 or (SA43_RS16275 or WP_001028589.1)

11. methylenetetrahydrofolate reductase NADPH2 (METFR), EC 1.5.1.20
   5-Methyltetrahydrofolate + Nicotinamide adenine dinucleotide phosphate <-> 2 proton + 5,10-Methylenetetrahydrofolate + Nicotinamide adenine dinucleotide phosphate - reduced  (cytosol)
   Genes: SA43_RS23885 or WP_000007508.1

12. Methylenetetrahydrofolate Dehydrogenase (NADP) (MTHFD), EC 1.5.1.5
   5,10-Methylenetetrahydrofolate + Nicotinamide adenine dinucleotide phosphate <-> 5,10-Methenyltetrahydrofolate + Nicotinamide adenine dinucleotide phosphate - reduced  (cytosol)
   Genes: SA43_RS09180 and SA43_RS09180

13. aminomethyltransferase (FOMETR)
   5-formyltetrahydrofolate(2-) + proton <-> Water + 5,10-Methenyltetrahydrofolate  (cytosol)
   Genes: SA43_RS16275 or WP_001028589.1

14. Methenyltetrahydrofolate Cyclohydrolase (MTHFC), EC 3.5.4.9
   Water + 5,10-Methenyltetrahydrofolate <-> 10-Formyltetrahydrofolate + proton  (cytosol)
   Genes: SA43_RS09180 and SA43_RS09180

15. Folylpolyglutamate Synthetase (10Fthf) (FPGS7), EC 6.3.2.17
   10-Formyltetrahydrofolate + ATP + 4 L-glutamate -> 10-formyltetrahydrofolate-[Glu](5) + ADP + 3 Water + proton + hydrogenphosphate  (cytosol)
   Genes: SA43_RS07515 and SA43_RS07515

16. formyltetrahydrofolate deformylase (FTHFD), EC 3.5.1.10
   10-Formyltetrahydrofolate + Water -> Formate + proton + 5,6,7,8-Tetrahydrofolate  (cytosol)
   Genes: SA43_RS18390 or WP_001191152.1

17. rxn03005 (THFHL)
   N2-Formyl-N1-(5-phospho-D-ribosyl)glycinamide + 2 proton + 5,6,7,8-Tetrahydrofolate <-> N1-(5-Phospho-D-ribosyl)glycinamide + Water + 5,10-Methenyltetrahydrofolate  (cytosol)
   Genes: WP_001028589.1 or SA43_RS16275

18. dihydropteroate synthase (FOLD3), EC 2.5.1.15
   2-Amino-4-hydroxy-6-hydroxymethyl-7,8-dihydropteridine diphosphate + 4-Aminobenzoate -> Dihydropteroate + Diphosphate  (cytosol)
   Genes: 1265670.3.1952.peg

19. Meso-diaminopimelate D-dehydrogenase (DAPMDH), EC 1.4.1.16
   meso-2,6-Diaminoheptanedioate + Water + Nicotinamide adenine dinucleotide phosphate <-> proton + L-2-Amino-6-oxopimelate + Nicotinamide adenine dinucleotide phosphate - reduced + Ammonium  (cytosol)
   Genes: 1265670.3.857.peg

20. Dihydroneopterin triphosphate pyrophosphatase (DNTPPA), EC 3.6.1.-
   7,8-dihydroneopterin 3-triphosphate(4-) + Water -> Dihydroneopterin monophosphate + proton + Diphosphate  (cytosol)

21. Dihydroneopterin monophosphate dephosphorylase (DNMPPA), EC 3.6.1.-
   Dihydroneopterin monophosphate + Water -> Dihydroneopterin + hydrogenphosphate  (cytosol)

22. dihydroneopterin aldolase (DHNPA), EC 4.1.2.25
   Dihydroneopterin -> 2-Amino-4-hydroxy-6-hydroxymethyl-7,8-dihydropteridine + glycolaldehyde  (cytosol)
   Genes: 1265670.3.4293_7.peg

23. 2-amino-4-hydroxy-6-hydroxymethyldihydropteridine diphosphokinase (HPPK), EC 2.7.6.3
   2-Amino-4-hydroxy-6-hydroxymethyl-7,8-dihydropteridine + ATP -> 2-Amino-4-hydroxy-6-hydroxymethyl-7,8-dihydropteridine diphosphate + AMP + proton  (cytosol)
   Genes: 1265670.3.4082.peg

24. 5-Formethyltetrahydrofolate Cyclo-Ligase (FTHFCL), EC 6.3.3.2
   5-formyltetrahydrofolate(2-) + ATP -> ADP + 5,10-Methenyltetrahydrofolate + hydrogenphosphate  (cytosol)
   Genes: (WP_006493293.1 or SA43_RS10950) or WP_001263741.1

25. GTP 7, 8-8, 9-Dihydrolase (r0120), EC 3.5.4.16
   GTP + Water -> Formamidopyrimidine nucleoside triphosphate  (cytosol)
   Genes: SA43_RS21725

26. Formamidopyrimidine Nucleoside Triphosphate 7, 8-8, 9-Dihydrolase (r0775), EC 3.5.4.16
   Formamidopyrimidine nucleoside triphosphate + Water -> 2,5-Diaminopyrimidine nucleoside triphosphate + Formate + proton  (cytosol)
   Genes: SA43_RS21725

27. GTP 7, 8-8, 9-Dihydrolase (r0777), EC 3.5.4.16
   2,5-Diaminopyrimidine nucleoside triphosphate -> 2,5-Diamino-6-(5-triphosphoryl-3,4-trihydroxy-2-oxopentyl)- amino-4-oxopyrimidine  (cytosol)
   Genes: SA43_RS21725

28. 2-Amino-4-Hydroxy-6- (Erythro-1, 2, 3-Trihydroxypropyl) Dihydropteridine Triphosphate 7, 8-8, 9-Dihydrolase (r0708), EC 3.5.4.16
   7,8-dihydroneopterin 3-triphosphate(4-) + Water -> 2,5-Diamino-6-(5-triphosphoryl-3,4-trihydroxy-2-oxopentyl)- amino-4-oxopyrimidine  (cytosol)
   Genes: SA43_RS21725

Genes: SA43_RS27875, WP_001285165.1, 1265670.3.3192.peg, 1265670.3.2493_22.peg, 1265670.3.3562_21.peg, 1265670.3.857.peg, WP_000624379.1, SA43_RS11775, 1265670.3.1103_12.peg, 1265670.3.146_11_19.peg, 1265670.3.4293_7.peg, SA43_RS15580, WP_000764711.1, WP_000445179.1, 1265670.3.1952.peg, SA43_RS16275, WP_001028589.1, SA43_RS07515, WP_006493293.1, SA43_RS10950, WP_001263741.1, SA43_RS18390, WP_001191152.1, WP_000972961.1, 1265670.3.4082.peg, SA43_RS23885, WP_000007508.1, SA43_RS09180, SA43_RS21725